Lactobacillus reuteri strain 121 (Tjmoutinho/Lactobacillus): Butanoate metabolism
Organism: Limosilactobacillus reuteri
3 reactions and 2 genes.
The model file names no subsystems; reactions are grouped by the subsystem or pathway that their identifiers have in BiGG, VMH, KEGG or MetaCyc, so a group may be only a fragment of its pathway.

- NAD + BDOH ⇌ NADH + H+ + ACTN in the cytosol. (R,R)-Butane-2,3-diol:NAD+ oxidoreductase (EC 1.1.1.4), encoded by 1598_._276_._peg_._2137.
- ACTN ⇌ (S)-Acetoin in the cytosol. (R)-Acetoin racemase (EC 5.1.2.4), encoded by 1598_._276_._peg_._397.
- NAD + ACTN ⇌ NADH + H+ + DTYL in the cytosol. Acetoin:NAD+ oxidoreductase (EC 1.1.1.-, 1.1.1.304, 1.1.1.5), encoded by 1598_._276_._peg_._2137.